Histidine metabolism in Selenomonas sputigena
Subsystem of 69823.0 (lanl/friendlyNets), a genome-scale metabolic model of Selenomonas sputigena. It holds 10 reactions and 12 genes.
The model file names no subsystems; reactions are grouped by the subsystem or pathway that their identifiers have in BiGG, VMH, KEGG or MetaCyc, so a group may be only a fragment of its pathway.

reaction | equation | compartment | EC | gene rule | PMID
rxn02320_c0: 5-Amino-2-oxopentanoate:2-oxoglutarate aminotransferase | 2-Oxoglutarate + L-histidinol-phosphate <=> imidazole acetol-phosphate + L-Glutamate | cytosol | 2.6.1.9 | WP_265070903.1 | -
rxn00789_c0: 1-(5-phospho-D-ribosyl)-ATP:diphosphate phospho-alpha-D-ribosyl-transferase | ATP + PRPP => Phosphoribosyl-ATP + PPi + H+ | cytosol | 2.4.2.17 | WP_265071541.1 or WP_265071543.1 | -
rxn02834_c0: Phosphoribosyl-ATP pyrophosphohydrolase | H2O + Phosphoribosyl-ATP => PPi + 2 H+ + Phosphoribosyl-AMP | cytosol | 3.6.1.31 | WP_006192378.1 | -
rxn02835_c0: 1-(5-phospho-D-ribosyl)-AMP 1,6-hydrolase | Phosphoribosyl-AMP + H2O <=> phosphoribosylformiminoaicar-phosphate | cytosol | 3.5.4.19 | WP_006192378.1 | -
rxn03175_c0: N-(5'-Phospho-D-ribosylformimino)-5-amino-1- (5''-phospho-D-ribosyl)-4-imidazolecarboxamide ketol-isomerase | H+ + phosphoribosylformiminoaicar-phosphate <=> phosphoribulosylformimino-AICAR-phosphate | cytosol | 5.3.1.16 | WP_265071547.1 | -
rxn03135_c0: Imidazole-glycerol-3-phosphate synthase | L-Glutamine + phosphoribulosylformimino-AICAR-phosphate => D-erythro-imidazol-glycerol-phosphate + L-Glutamate + 2 H+ + AICAR | cytosol | 2.4.2.-, 4.1.3.-, 4.3.2.10 | WP_265071548.1 or WP_265071546.1 | -
rxn02473_c0: D-erythro-1-(Imidazol-4-yl)glycerol 3-phosphate hydro-lyase | D-erythro-imidazol-glycerol-phosphate => H2O + imidazole acetol-phosphate | cytosol | 4.2.1.19 | WP_265071545.1 | -
rxn02160_c0: L-Histidinol-phosphate phosphohydrolase | H2O + L-histidinol-phosphate => L-Histidinol + Phosphate | cytosol | 3.1.3.15 | WP_265070229.1 or WP_264919638.1 or WP_265070762.1 | -
rxn02159_c0: L-Histidinol:NAD+ oxidoreductase | NAD + L-Histidinol <=> L-Histidinal + NADH + H+ | cytosol | 1.1.1.23 | WP_265071544.1 | -
rxn00863_c0: L-Histidinal:NAD+ oxidoreductase | H2O + NAD + L-Histidinal => L-Histidine + NADH + 2 H+ | cytosol | 1.1.1.23 | WP_265071544.1 | -